Bacillus_subtilis_subsp._subtilis_str._168_SEED_model (yw595/SEED): Galactose metabolism
Organism: Bacillus subtilis subsp. subtilis str. 168
12 reactions and 9 genes.
The model file names no subsystems; reactions are grouped by the subsystem or pathway that their identifiers have in BiGG, VMH, KEGG or MetaCyc, so a group may be only a fragment of its pathway.

1. UDPglucose 4-epimerase (rxn00214), EC 5.1.3.2
   UDP-glucose <=> UDP-galactose  (cytosol)
   Genes: peg.3891

2. UTP:alpha-D-hexose-1-phosphate uridylyltransferase (rxn00355), EC 2.7.7.10
   UTP + D-Galactose 1-phosphate <=> PPi + UDP-galactose  (cytosol)
   Genes: peg.3824

3. rxn03838, EC 3.2.1.22
   H2O + Manninotriose <=> Galactose + Melibiose  (cytosol)
   Genes: peg.3033

4. Raffinose galactohydrolase (rxn00818), EC 3.2.1.22
   H2O + Melitose <=> Sucrose + Galactose  (cytosol)
   Genes: peg.3033

5. alpha-D-Glucoside glucohydrolase (rxn00575), EC 3.2.1.20
   H2O + Sucrose <=> D-Glucose + D-Fructose  (cytosol)
   Genes: peg.3132

6. alpha-D-Glucoside glucohydrolase (rxn00817), EC 3.2.1.22
   H2O + Melibiose <=> D-Glucose + Galactose  (cytosol)
   Genes: peg.3033

7. ATP:D-galactose 1-phosphotransferase (rxn00808), EC 2.7.1.6
   ATP + Galactose <=> ADP + D-Galactose 1-phosphate  (cytosol)
   Genes: peg.3825

8. a-galactosidase (stachyose) (rxn02596), EC 3.2.1.22
   H2O + Stachyose <=> Galactose + Melitose  (cytosol)
   Genes: peg.3033

9. Raffinose fructohydrolase (rxn01737), EC 3.2.1.26
   H2O + Melitose <=> D-Fructose + Melibiose  (cytosol)
   Genes: peg.3809

10. Galactitol-1-phosphate:NAD oxidoreductase (rxn03856), EC 1.1.1.-, 1.1.1.251
   NAD + Galactitol 1-phosphate <=> NADH + H+ + D-Tagatose 6-phosphate  (cytosol)
   Genes: GROWMATCH

11. ATP:D-tagatose-6-phosphate 1-phosphotransferase (rxn02314), EC 2.7.1.144
   ATP + D-Tagatose 6-phosphate <=> ADP + D-Tagatose 1,6-biphosphate  (cytosol)
   Genes: (peg.2922) or (peg.1441)

12. D-Tagatose 1,6-bisphosphate triosephosphate lyase (rxn00787), EC 4.1.2.40
   D-Tagatose 1,6-biphosphate <=> Glycerone-phosphate + Glyceraldehyde3-phosphate  (cytosol)
   Genes: GROWMATCH

Genes: peg.3809, peg.2922, peg.1441, peg.3033, peg.3824, peg.3132, peg.3825, peg.3891, GROWMATCH